One subsystem of AGORA2 Escherichia coli P0302308 2, a genome-scale metabolic model of Escherichia coli P0302308 2, version 2.01: 11 reactions and 12 genes.

1. Acetyl Coenzyme A C-Acetyltransferase, EC 2.3.1.9
   2 Acetyl-CoA <-> Acetoacetyl-CoA + Coenzyme A  (cytosol)
   Genes: (ECP03023082_RS21375 or ECP03023082_RS13170) or (ECP03023082_RS13170 or ECP03023082_RS15695 or ECP03023082_RS21375)

2. anthranilate synthase, EC 4.1.3.27
   chorismate + L-glutamine -> anthranilate + L-glutamate + proton + Pyruvate  (cytosol)
   Genes: 1116154.3.1500_1.peg

3. anthranilate phosphoribosyltransferase, EC 2.4.2.18
   anthranilate + 5-Phospho-alpha-D-ribose 1-diphosphate -> Diphosphate + N-(5-Phospho-D-ribosyl)anthranilate  (cytosol)
   Genes: 1116154.3.1499_5.peg

4. phosphoribosylanthranilate isomerase, EC 5.3.1.24
   N-(5-Phospho-D-ribosyl)anthranilate <-> 1-(2-Carboxyphenylamino)-1-deoxy-D-ribulose 5-phosphate  (cytosol)
   Genes: 1116154.3.1498_9_6.peg

5. indole-3-glycerol-phosphate synthase, EC 4.1.1.48
   1-(2-Carboxyphenylamino)-1-deoxy-D-ribulose 5-phosphate + proton -> C-(3-Indolyl)-glycerol 3-phosphate + Carbon dioxide + Water  (cytosol)
   Genes: 1116154.3.1498_9_6.peg

6. tryptophan synthase (indoleglycerol phosphate), EC 4.2.1.20
   C-(3-Indolyl)-glycerol 3-phosphate + L-serine -> Glyceraldehyde 3-phosphate + Water + L-tryptophan  (cytosol)
   Genes: 1116154.3.1496_10.peg or 1116154.3.1497_11.peg

7. (1S,2R)-1-C-(indol-3-yl)glycerol 3-phosphate, EC 4.2.1.20
   C-(3-Indolyl)-glycerol 3-phosphate <-> Glyceraldehyde 3-phosphate + Indole  (cytosol)
   Genes: ECP03023082_RS07540 and ECP03023082_RS07535

8. tryptophan synthase (indole), EC 4.2.1.122, 4.2.1.20
   Indole + L-serine -> Water + L-tryptophan  (cytosol)
   Genes: ECP03023082_RS07540 and ECP03023082_RS07535

9. Tryptophan 2-monooxygenase, EC 1.13.12.3
   O2 + L-tryptophan -> Carbon dioxide + Water + Indole-3-acetamide  (cytosol)

10. Tryptophanase (L-tryptophan) irreversible
   Water + L-tryptophan -> Indole + Ammonium + Pyruvate  (cytosol)

11. anthranilate synthase 2, EC 4.1.3.27
   chorismate + Ammonium -> anthranilate + Water + proton + Pyruvate  (cytosol)
   Genes: ECP03023082_RS07550 and ECP03023082_RS07555

Genes: ECP03023082_RS21375, ECP03023082_RS13170, ECP03023082_RS15695, 1116154.3.1499_5.peg, 1116154.3.1500_1.peg, ECP03023082_RS07550, ECP03023082_RS07555, 1116154.3.1498_9_6.peg, 1116154.3.1496_10.peg, 1116154.3.1497_11.peg, ECP03023082_RS07540, ECP03023082_RS07535

Subsystem: Tryptophan metabolism